AGORA2 Escherichia coli P0299917 4: Fatty acid oxidation
Organism: Escherichia coli P0299917 4
10 reactions and 7 genes.

- Acetyl-CoA + Butanoyl-CoA <=> 3-Oxohexanoyl-CoA + Coenzyme A in the cytosol. acetyl-CoA C-acyltransferase (butanoyl-CoA) (r) (EC 2.3.1.16), encoded by (ECP02999174_RS13210 or ECP02999174_RS22045) or (ECP02999174_RS13210 or ECP02999174_RS16230 or ECP02999174_RS22045).
- Acetyl-CoA + Hexanoyl-CoA (n-C6:0CoA) <=> 3-Oxooctanoyl-CoA + Coenzyme A in the cytosol. acetyl-CoA C-acyltransferase (hexanoyl-CoA) (r) (EC 2.3.1.16), encoded by ECP02999174_RS22045 or ECP02999174_RS13210.
- Acetyl-CoA + Octanoyl-CoA (n-C8:0CoA) <=> 3-Oxodecanoyl-CoA + Coenzyme A in the cytosol. acetyl-CoA C-acyltransferase (octanoyl-CoA) (r) (EC 2.3.1.16), encoded by ECP02999174_RS13210 or ECP02999174_RS22045.
- Acetyl-CoA + Decanoyl-CoA (n-C10:0CoA) <=> 3-Oxododecanoyl-CoA + Coenzyme A in the cytosol. acetyl-CoA C-acyltransferase (decanoyl-CoA) (r) (EC 2.3.1.16), encoded by ECP02999174_RS13210 or ECP02999174_RS22045.
- Acetyl-CoA + Dodecanoyl-CoA (n-C12:0CoA) <=> 3-Oxotetradecanoyl-CoA + Coenzyme A in the cytosol. acetyl-CoA C-acyltransferase (dodecanoyl-CoA) (r) (EC 2.3.1.16), encoded by ECP02999174_RS13210 or ECP02999174_RS22045.
- Acetyl-CoA + Tetradecanoyl-CoA (n-C14:0CoA) <=> 3-oxopalmitoyl-CoA(4-) + Coenzyme A in the cytosol. acetyl-CoA C-acyltransferase (tetradecanoyl-CoA) (r) (EC 2.3.1.16), encoded by ECP02999174_RS22045 or ECP02999174_RS13210.
- acyl carrier protein + Acetyl-CoA <=> Acetyl-ACP + Coenzyme A in the cytosol. Acetyl Coenzyme A Acp Transacylase (EC 2.3.1.38), encoded by ECP02999174_RS06590 and ECP02999174_RS06610.
- gamma-butyrobetainyl-CoA + Nicotinamide adenine dinucleotide <=> crotonobetainyl-CoA + proton + Nicotinamide adenine dinucleotide - reduced in the cytosol. Butyrobetainyl-CoA conversion to crotonobetainyl-CoA, no gene assigned.
- L-Carnitine + crotonobetainyl-CoA <=> L-Carnitinyl-CoA + crotonobetaine in the cytosol. crotonobetainyl-CoA: carnitine CoA transferase (EC 2.8.3.21), encoded by ECP02999174_RS00180.
- acyl carrier protein + Malonyl-CoA <=> Coenzyme A + Malonyl-[acyl-carrier protein] in the cytosol. Malonyl Coenzyme A-Acp Transacylase (EC 2.3.1.85), encoded by ECP02999174_RS06595.